KBase model GCF_000021865.1: Alanine, aspartate and glutamate metabolism
Organism: Rhodobacter capsulatus SB 1003
13 reactions and 22 genes.
The model file names no subsystems; reactions are grouped by the subsystem or pathway that their identifiers have in BiGG, VMH, KEGG or MetaCyc, so a group may be only a fragment of its pathway.

1. (S)-1-pyrroline-5-carboxylate:NAD+ oxidoreductase, EC 1.5.1.12
   2 H2O + NAD + 1-Pyrroline-5-carboxylate <=> NADH + L-Glutamate + H+  (cytosol)
   Genes: putA

2. L-glutamine:D-fructose-6-phosphate isomerase (deaminating), EC 2.6.1.16
   L-Glutamine + D-fructose-6-phosphate <=> L-Glutamate + D-Glucosamine phosphate  (cytosol)
   Genes: RCAP_RS18205 and glmS and RCAP_RS18210

3. 4-Aminobutanoate:2-oxoglutarate aminotransferase, EC 2.6.1.19
   2-Oxoglutarate + GABA <=> L-Glutamate + 4-Oxobutanoate  (cytosol)
   Genes: RCAP_RS15550

4. L-Glutamate:ammonia ligase (ADP-forming), EC 6.3.1.2
   ATP + NH3 + L-Glutamate => ADP + Phosphate + L-Glutamine + H+  (cytosol)
   Genes: glnA

5. L-Glutamine amidohydrolase, EC 3.5.1.2, 3.5.1.38, 6.3.5.4
   H2O + L-Glutamine => NH3 + L-Glutamate  (cytosol)
   Genes: RCAP_RS06750

6. L-Aspartate:2-oxoglutarate aminotransferase, EC 2.6.1.1
   2-Oxoglutarate + L-Aspartate <=> L-Glutamate + Oxaloacetate  (cytosol)
   Genes: RCAP_RS09415 and pdxR and RCAP_RS13260 and RCAP_RS07285 and RCAP_RS16735 and RCAP_RS11625

7. L-Glutamate:NADP+ oxidoreductase (transaminating), EC 1.4.1.13
   NADP + 2 L-Glutamate <=> NADPH + 2-Oxoglutarate + L-Glutamine + H+  (cytosol)
   Genes: RCAP_RS00850 and gltB

8. Succinate-semialdehyde:NADP+ oxidoreductase, EC 1.2.1.16, 1.2.1.79
   H2O + NADP + 4-Oxobutanoate => NADPH + Succinate + 2 H+  (cytosol)
   Genes: RCAP_RS02105

9. L-Alanine:NAD+ oxidoreductase (deaminating), EC 1.4.1.1
   H2O + NAD + L-Alanine <=> NADH + NH3 + Pyruvate + H+  (cytosol)
   Genes: ald

10. L-Asparagine amidohydrolase, EC 3.5.1.1, 3.5.1.38
   H2O + L-Asparagine <=> NH3 + L-Aspartate  (cytosol)
   Genes: RCAP_RS17530

11. L-Aspartic acid:oxygen oxidoreductase (deaminating), EC 1.4.3.16, 1.4.3.2
   H2O + O2 + L-Aspartate => NH3 + H2O2 + Oxaloacetate  (cytosol)
   Genes: RCAP_RS00360

12. L-Citrulline:L-aspartate ligase (AMP-forming), EC 6.3.4.5
   ATP + L-Aspartate + Citrulline <=> PPi + AMP + 2 H+ + L-Argininosuccinate  (cytosol)
   Genes: RCAP_RS01080

13. 2-(Nomega-L-arginino)succinate arginine-lyase (fumarate-forming), EC 4.3.2.1
   L-Argininosuccinate <=> L-Arginine + Fumarate  (cytosol)
   Genes: argH and argH and RCAP_RS17525